Alanine, aspartate and glutamate metabolism in Campylobacter coli 15-537360
Subsystem of 1358410.3 (emmamglass/Bacterial_Pathogens_GENRE_Database), a genome-scale metabolic model of Campylobacter coli 15-537360. It holds 15 reactions and 19 genes.
The model file names no subsystems; reactions are grouped by the subsystem or pathway that their identifiers have in BiGG, VMH, KEGG or MetaCyc, so a group may be only a fragment of its pathway.
The model names genes by KEGG entries, such as ccq:N149_1451. These are probably homologs, not this organism's own genes.

1. (S)-1-Pyrroline-5-Carboxylate:Nadp+ Oxidoreductase (rxn33563_c), EC 1.5.1.12
   1-Pyrroline-5-carboxylate + 2 H2O + NADP ⇌ NADPH + L-Glutamate + H+  (cytosol)
   Genes: ccq:N149_1451

2. Glutamate-Ammonia Ligase (rxn19836_c), EC 6.3.1.2
   ATP + NH3 + L-Glutamate → ADP + Phosphate + L-Glutamine + H+  (cytosol)
   Genes: ccc:G157_05345

3. GOGAT (rxn27889_c), EC 1.4.1.13
   NADP + 2 L-Glutamate ⇌ NADPH + 2-Oxoglutarate + L-Glutamine + H+  (cytosol)
   Genes: bbay:A4V04_07485 or ccq:N149_0011 or ccq:N149_0012

4. Glutamate Dehydrogenase 2 (rxn27887_c), EC 1.4.1.3, 1.4.1.4
   H2O + NADP + L-Glutamate ⇌ NADPH + NH3 + 2-Oxoglutarate + H+  (cytosol)
   Genes: bbay:A4V04_07485 or ccq:N149_0011 or ccq:N149_0012

5. 2-Oxoglutaramate amidohydrolase (rxn31885_c), EC 3.5.1.-, 3.5.1.111, 3.5.1.3
   2-Oxoglutaramate + H2O ⇌ NH3 + 2-Oxoglutarate  (cytosol)
   Genes: hpyc:HPOKI112_01835

6. 2-oxoglutarate-glutamate aminotransferase (rxn30355_c), EC 2.6.1.1
   2-Oxoglutarate + L-Aspartate ⇌ L-Glutamate + Oxaloacetate  (cytosol)
   Genes: ccq:N149_0703

7. 1-Pyrroline-5-Carboxylate Dehydrogenase (rxn32901_c), EC 1.5.1.12
   2 H2O + NAD + 1-Pyrroline-5-carboxylate ⇌ NADH + L-Glutamate + H+  (cytosol)
   Genes: ccq:N149_1451

8. Glucosamine--Fructose-6-Phosphate Aminotransferase (Isomerizing) (rxn32371_c), EC 2.6.1.16
   L-Glutamine + D-fructose-6-phosphate ⇌ L-Glutamate + D-Glucosamine phosphate  (cytosol)
   Genes: ccc:G157_02000 or plz:S4054249_18540 or bav:BAV0087

9. 2-Oxosuccinamate amidohydrolase (rxn24177_c), EC 3.5.1.-, 3.5.1.3
   2-Oxosuccinamate + H2O ⇌ NH3 + Oxaloacetate  (cytosol)
   Genes: hpyc:HPOKI112_01835

10. GLUN (rxn30680_c), EC 3.5.1.2, 3.5.1.38, 6.3.5.4
   H2O + L-Glutamine → NH3 + L-Glutamate  (cytosol)
   Genes: haxi:HAALTHF_04080n or ccq:N149_0274 or ccc:G157_01410

11. ASNN (rxn30618_c), EC 3.5.1.1, 3.5.1.38
   L-Asparagine + H2O → NH3 + L-Aspartate  (cytosol)
   Genes: ccc:G157_00140

12. L-Aspartate ammonia-lyase (rxn00347_c), EC 3.5.1.38, 4.3.1.1
   L-Aspartate ⇌ NH3 + Fumarate  (cytosol)
   Genes: caby:Cabys_2095 or ccc:G157_00415

13. 2-(Nomega-L-arginino)succinate arginine-lyase (fumarate-forming) (rxn27716_c), EC 4.3.2.1
   L-Argininosuccinate ⇌ L-Arginine + Fumarate  (cytosol)
   Genes: ccq:N149_0904

14. ARGSS (rxn27717_c), EC 6.3.4.5
   Citrulline + ATP + L-Aspartate → L-Argininosuccinate + PPi + AMP + 2 H+  (cytosol)
   Genes: ccq:N149_0630

15. Aspartate Racemase (rxn00348_c), EC 5.1.1.13
   L-Aspartate ⇌ D-Aspartate  (cytosol)
   Genes: ccc:G157_00405

Genes: ccc:G157_05345, ccq:N149_1451, bbay:A4V04_07485, ccq:N149_0011, ccq:N149_0012, hpyc:HPOKI112_01835, caby:Cabys_2095, ccc:G157_00415, ccq:N149_0630, ccc:G157_02000, plz:S4054249_18540, bav:BAV0087, haxi:HAALTHF_04080n, ccq:N149_0274, ccc:G157_01410, ccq:N149_0703, ccc:G157_00140, ccq:N149_0904, ccc:G157_00405